Cardiolipin Biosynthesis CL(18:2(9Z,12Z)/18:3(6Z,9Z,12Z)/20:3(5Z,8Z,11Z)/20:4(8Z,11Z,14Z,17Z)) (SMP0085321, PW086339)

Organism: Caenorhabditis elegans
Category: Metabolic

Summary:
Cardiolipin (CL) is an important component of the inner mitochondrial membrane where it constitutes about 20% of the total lipid composition. It is essential for the optimal function of numerous enzymes that are involved in mitochondrial energy metabolism (Wikipedia). Cardiolipin biosynthesis occurs mainly in the mitochondria, but there also exists an alternative synthesis route for CDP-diacylglycerol that takes place in the endoplasmic reticulum. This second route may supplement this pathway. All membrane-localized enzymes are coloured dark green in the image. First, dihydroxyacetone phosphate (or glycerone phosphate) from glycolysis is used by the cytosolic enzyme glycerol-3-phosphate dehydrogenase [NAD(+)] to synthesize sn-glycerol 3-phosphate. Second, the mitochondrial outer membrane enzyme glycerol-3-phosphate acyltransferase esterifies an acyl-group to the sn-1 position of sn-glycerol 3-phosphate to form 1-acyl-sn-glycerol 3-phosphate (lysophosphatidic acid or LPA). Third, the enzyme 1-acyl-sn-glycerol-3-phosphate acyltransferase converts LPA into phosphatidic acid (PA or 1,2-diacyl-sn-glycerol 3-phosphate) by esterifying an acyl-group to the sn-2 position of the glycerol backbone. PA is then transferred to the inner mitochondrial membrane to continue cardiolipin synthesis. Fourth, magnesium-dependent phosphatidate cytidylyltransferase catalyzes the conversion of PA into CDP-diacylglycerol. Fifth, CDP-diacylglycerol--glycerol-3-phosphate 3-phosphatidyltransferase synthesizes phosphatidylglycerophosphate (PGP). Sixth, phosphatidylglycerophosphatase and protein-tyrosine phosphatase dephosphorylates PGP to form phosphatidylglycerol (PG). Last, cardiolipin synthase catalyzes the synthesis of cardiolipin by transferring a phosphatidyl group from a second CDP-diacylglycerol to PG.

Proteins:
Probable glycerol-3-phosphate dehydrogenase 2 (gpdh-2, P34517); Probable cardiolipin synthase (CMP-forming) (crls-1, O01916); Uncharacterized protein (F13D11.3, Q19388); CDP-diacylglycerol--glycerol-3-phosphate 3-phosphatidyltransferase (pgs-1, Q9BL79); Phosphatidate cytidylyltransferase (cdgs-1, P53439); Putative 1-acyl-sn-glycerol-3-phosphate acyltransferase acl-1 (acl-1, Q93841); Probable glycerol-3-phosphate acyltransferase, mitochondrial (acl-6, Q22949)

Metabolites:
CDP-DG(18:2(9Z,12Z)/18:3(6Z,9Z,12Z)); CDP-DG(20:3(5Z,8Z,11Z)/20:4(8Z,11Z,14Z,17Z)); CL(18:2(9Z,12Z)/18:3(6Z,9Z,12Z)/20:3(5Z,8Z,11Z)/20:4(8Z,11Z,14Z,17Z)); Coenzyme A; Cytidine monophosphate; Cytidine triphosphate; Dihydroxyacetone phosphate; Glycerol 3-phosphate; Hydrogen Ion; LPA(18:2(9Z,12Z)/0:0); Linoleoyl-CoA; NAD; NADH; PA(18:2(9Z,12Z)/18:3(6Z,9Z,12Z)); PG(18:2(9Z,12Z)/18:3(6Z,9Z,12Z)); PGP(18:2(9Z,12Z)/18:3(6Z,9Z,12Z)); Phosphate; Pyrophosphate; Water; gamma-Linolenoyl-CoA

Reactions:
1. NADH + Dihydroxyacetone phosphate + Hydrogen Ion => NAD + Glycerol 3-phosphate; catalysed by Glycerol-3-phosphate dehydrogenase [NAD(+)], cytoplasmic (gpdh-2)
2. Linoleoyl-CoA + Glycerol 3-phosphate => Coenzyme A + LPA(18:2(9Z,12Z)/0:0); catalysed by Probable glycerol-3-phosphate acyltransferase, mitochondrial (acl-6)
3. LPA(18:2(9Z,12Z)/0:0) + gamma-Linolenoyl-CoA => Coenzyme A + PA(18:2(9Z,12Z)/18:3(6Z,9Z,12Z)); catalysed by Putative 1-acyl-sn-glycerol-3-phosphate acyltransferase acl-1 (acl-1)
4. Transport: PA(18:2(9Z,12Z)/18:3(6Z,9Z,12Z)) [Mitochondrial Outer Membrane] => PA(18:2(9Z,12Z)/18:3(6Z,9Z,12Z)) [Mitochondrial Inner Membrane]
5. PA(18:2(9Z,12Z)/18:3(6Z,9Z,12Z)) + Cytidine triphosphate => CDP-DG(18:2(9Z,12Z)/18:3(6Z,9Z,12Z)) + Pyrophosphate; catalysed by Phosphatidate cytidylyltransferase (cdgs-1); EC 2.7.7.41
6. CDP-DG(18:2(9Z,12Z)/18:3(6Z,9Z,12Z)) + Glycerol 3-phosphate => Cytidine monophosphate + PGP(18:2(9Z,12Z)/18:3(6Z,9Z,12Z)); catalysed by CDP-diacylglycerol--glycerol-3-phosphate 3-phosphatidyltransferase (pgs-1); EC 2.7.8.5
7. Water + PGP(18:2(9Z,12Z)/18:3(6Z,9Z,12Z)) => Phosphate + PG(18:2(9Z,12Z)/18:3(6Z,9Z,12Z)); catalysed by Uncharacterized protein (F13D11.3)
8. CDP-DG(20:3(5Z,8Z,11Z)/20:4(8Z,11Z,14Z,17Z)) + PG(18:2(9Z,12Z)/18:3(6Z,9Z,12Z)) => Cytidine monophosphate + CL(18:2(9Z,12Z)/18:3(6Z,9Z,12Z)/20:3(5Z,8Z,11Z)/20:4(8Z,11Z,14Z,17Z)); catalysed by Probable cardiolipin synthase (CMP-forming) (crls-1)

Linked pathways:
Glycolysis via Dihydroxyacetone phosphate

References:
PMID 22409430, PMID 28978773, PMID 26121959